# Cardiolipin Biosynthesis CL(20:5(5Z,8Z,11Z,14Z,17Z)/16:0/16:0/22:6(4Z,7Z,10Z,13Z,16Z,19Z)) (SMP0233660)

Organism: Homo sapiens
Category: Metabolite Pathway / Metabolic

## Summary
Cardiolipin (CL) is an important component of the inner mitochondrial membrane where it constitutes about 20% of the total lipid composition. It is essential for the optimal function of numerous enzymes that are involved in mitochondrial energy metabolism (Wikipedia). Cardiolipin biosynthesis occurs mainly in the mitochondria, but there also exists an alternative synthesis route for CDP-diacylglycerol that takes place in the endoplasmic reticulum. This second route may supplement this pathway. All membrane-localized enzymes are coloured dark green in the image. First, dihydroxyacetone phosphate (or glycerone phosphate) from glycolysis is used by the cytosolic enzyme glycerol-3-phosphate dehydrogenase [NAD(+)] to synthesize sn-glycerol 3-phosphate. Second, the mitochondrial outer membrane enzyme glycerol-3-phosphate acyltransferase esterifies an acyl-group to the sn-1 position of sn-glycerol 3-phosphate to form 1-acyl-sn-glycerol 3-phosphate (lysophosphatidic acid or LPA). Third, the enzyme 1-acyl-sn-glycerol-3-phosphate acyltransferase converts LPA into phosphatidic acid (PA or 1,2-diacyl-sn-glycerol 3-phosphate) by esterifying an acyl-group to the sn-2 position of the glycerol backbone. PA is then transferred to the inner mitochondrial membrane to continue cardiolipin synthesis. Fourth, magnesium-dependent phosphatidate cytidylyltransferase catalyzes the conversion of PA into CDP-diacylglycerol. Fifth, CDP-diacylglycerol--glycerol-3-phosphate 3-phosphatidyltransferase synthesizes phosphatidylglycerophosphate (PGP). Sixth, phosphatidylglycerophosphatase and protein-tyrosine phosphatase dephosphorylates PGP to form phosphatidylglycerol (PG). Last, cardiolipin synthase catalyzes the synthesis of cardiolipin by transferring a phosphatidyl group from a second CDP-diacylglycerol to PG. It requires a divalent metal cation cofactor.

## Reactions among these elements
1. Dihydroxyacetone phosphate + NADH => Glycerol 3-phosphate + NAD; catalyst: Glycerol-3-phosphate dehydrogenase [NAD(+)], cytoplasmic (GPD1)
2. Eicosapentaenoyl-CoA + Glycerol 3-phosphate => Coenzyme A + LysoPA(20:5(5Z,8Z,11Z,14Z,17Z)/0:0); catalyst: Glycerol-3-phosphate acyltransferase (GPAM)

## Proteins
Glycerol-3-phosphate dehydrogenase [NAD(+)], cytoplasmic (GPD1, P21695); 1-Acyl-sn-glycerol-3-phosphate acyltransferase epsilon (AGPAT5, Q9NUQ2); Phosphatidate cytidylyltransferase 2 (CDS2, O95674); CDP-diacylglycerol--glycerol-3-phosphate 3-phosphatidyltransferase, mitochondrial (PGS1, Q32NB8); Phosphatidylglycerophosphatase and protein-tyrosine phosphatase 1 (PTPMT1, Q8WUK0); Cardiolipin synthase (CRLS1, Q9UJA2); Glycerol-3-phosphate acyltransferase

## Genes in the diagram
GPAM

## Metabolites
CDP-DG(16:0/22:6(4Z,7Z,10Z,13Z,16Z,19Z)); Coenzyme A; Cytidine monophosphate; Cytidine triphosphate; Dihydroxyacetone phosphate; Eicosapentaenoyl-CoA; Glycerol 3-phosphate; Hydrogen Ion; LysoPA(20:5(5Z,8Z,11Z,14Z,17Z)/0:0); NAD; NADH; PA(20:5(5Z,8Z,11Z,14Z,17Z)/16:0); PG(16:0/16:0); Phosphate; Pyrophosphate; Water

## References
PMID 16678169, PMID 21173190, PMID 22409430, PMID 18238778, PMID 16460752, PMID 24549054, PMID 7772607, PMID 14702039, PMID 17974005